Path2Models BMID000000140804: Carbon fixation pathways in prokaryotes
Organism: Jonesia denitrificans (strain ATCC 14870 / DSM 20603 / CIP 55134)
24 reactions and 44 genes.
The model assigns no subsystems; reactions are grouped by the KEGG pathway of their KEGG reaction, so a group may be only a fragment of its pathway. Arrows are two-way because the pipeline did not curate directions.

1. Succinate:CoA ligase (ADP-forming) (MNXR4958_i), EC 6.2.1.4, 6.2.1.5
   ADP + phosphate + succinyl-CoA(5-) ⇌ CoA + succinate(2-) + ATP  (intracellular)
   Genes: Jden_0671 or Jden_0672
   KEGG R00405

2. Succinate:(acceptor) oxidoreductase (MNXR55430_i), EC 1.3.5.1, 1.3.99.1
   H(+) + succinate(2-) + FAD ⇌ H(+) + FADH2 + fumarate(2-)  (intracellular)
   Genes: Jden_0818 or Jden_0819 or Jden_0820 or Jden_0821
   KEGG R00408

3. (S)-malate hydro-lyase (fumarate-forming) (MNXR2338_i), EC 4.2.1.2
   H2O + fumarate(2-) ⇌ (S)-malate  (intracellular)
   Genes: Jden_0742 or MetaCyc_GH77_766_MONOMER
   KEGG R01082

4. (S)-malate:NAD+ oxidoreductase (MNXR3464_i), EC 1.1.1.299, 1.1.1.37, 1.1.1.38
   H(+) + NADH(2-) + oxaloacetate ⇌ NAD(+) + (S)-malate  (intracellular)
   Genes: Jden_0688 or MetaCyc_GH77_1621_MONOMER or MetaCyc_GH77_656_MONOMER
   KEGG R00342

5. succinyl-CoA:malate CoA-transferase (MNXR14596_i), EC 2.8.3.-
   succinyl-CoA(5-) + (S)-malate ⇌ (S)-malyl-CoA + succinate(2-)  (intracellular)
   Genes: Jden_0671 or Jden_0672
   KEGG R00406

6. 5-methyltetrahydrofolate:NAD+ oxidoreductase (MNXR3644_i), EC 1.5.1.20
   H(+) + NADH(2-) + (6R)-5,10-methylenetetrahydrofolate ⇌ 5-methyltetrahydrofolate(2-) + NAD(+)  (intracellular)
   Genes: Jden_0190 or MetaCyc_GH77_194_MONOMER
   KEGG R07168

7. isocitrate hydro-lyase (cis-aconitate-forming) (MNXR30609_i), EC 4.2.1.3
   H2O + cis-aconitate(3-) ⇌ isocitrate(3-)  (intracellular)
   Genes: Jden_1402
   KEGG R01900

8. Isocitrate:NADP+ oxidoreductase (decarboxylating) (MNXR31729_i), EC 1.1.1.42
   CO(2) + 2-oxoglutarate + NADPH ⇌ NADP(+) + isocitrate(3-)  (intracellular)
   Genes: Jden_0685
   KEGG R00267

9. 5,10-methylenetetrahydrofolate:NADP+ oxidoreductase (MNXR3642_i), EC 1.5.1.5
   (6R)-5,10-methylenetetrahydrofolate + NADP(+) ⇌ (6R)-5,10-methenyltetrahydrofolate + NADPH  (intracellular)
   Genes: Jden_0695 or MetaCyc_GH77_717_MONOMER
   KEGG R01220

10. 5,10-Methenyltetrahydrofolate 5-hydrolase (decyclizing) (MNXR3641_i), EC 3.5.4.9, 6.3.4.3
   H2O + (6R)-5,10-methenyltetrahydrofolate ⇌ H(+) + 10-formyltetrahydrofolate(2-)  (intracellular)
   Genes: Jden_0695 or MetaCyc_GH77_717_MONOMER
   KEGG R01655

11. Formate:tetrahydrofolate ligase (ADP-forming) (MNXR2319_i), EC 3.5.4.9, 6.3.4.3
   ATP + formate + (6S)-5,6,7,8-tetrahydrofolate ⇌ 10-formyltetrahydrofolate(2-) + ADP + phosphate  (intracellular)
   Genes: Jden_0677 or Jden_0678 or MetaCyc_GH77_717_MONOMER
   KEGG R00943

12. citrate hydro-lyase (cis-aconitate-forming) (MNXR443_i), EC 4.2.1.3, 4.2.1.4
   H2O + cis-aconitate(3-) ⇌ citrate  (intracellular)
   Genes: Jden_1402 or MetaCyc_GH77_1446_MONOMER
   KEGG R01325

13. acetyl-CoA:oxaloacetate C-acetyltransferase [(pro-S)-carboxymethyl-forming, ADP-phosphorylating] (MNXR389_i), EC 2.3.3.8, 4.1.3.6
   CoA + citrate + ATP ⇌ acetyl-CoA(4-) + oxaloacetate + ADP + phosphate  (intracellular)
   Genes: Jden_0803 or Jden_0204
   KEGG R00352

14. Acetate:CoA ligase (AMP-forming) (MNXR453_i), EC 6.2.1.1
   diphosphate(3-) + AMP + acetyl-CoA(4-) ⇌ CoA + acetate + ATP  (intracellular)
   Genes: Jden_2230 or MetaCyc_GH77_2300_MONOMER
   KEGG R00235

15. ATP:acetate phosphotransferase (MNXR390_i), EC 2.7.2.1, 2.7.2.15
   acetyl phosphate(2-) + ADP ⇌ acetate + ATP  (intracellular)
   Genes: Jden_0642 or MetaCyc_GH77_660_MONOMER
   KEGG R00315

16. Acetyl-CoA:acetyl-CoA C-acetyltransferase (MNXR341_i), EC 2.3.1.16, 2.3.1.9
   CoA + acetoacetyl-CoA(4-) ⇌ 2 acetyl-CoA(4-)  (intracellular)
   Genes: Jden_2378
   KEGG R00238

17. acetyl-CoA:phosphate acetyltransferase (MNXR4502_i), EC 2.3.1.8
   CoA + acetyl phosphate(2-) ⇌ acetyl-CoA(4-) + phosphate  (intracellular)
   Genes: Jden_0643 or MetaCyc_GH77_661_MONOMER
   KEGG R00230

18. Acetyl-CoA:carbon-dioxide ligase (ADP-forming) (MNXR358_i), EC 6.4.1.2
   H(+) + malonyl-CoA(5-) + ADP + phosphate ⇌ acetyl-CoA(4-) + ATP + bicarbonate  (intracellular)
   Genes: Jden_0845
   KEGG R00742

19. Pyruvate:carbon-dioxide ligase (ADP-forming) (MNXR4112_i), EC 6.4.1.1
   pyruvate + ATP + bicarbonate ⇌ H(+) + oxaloacetate + ADP + phosphate  (intracellular)
   Genes: Jden_1298 or MetaCyc_GH77_1337_MONOMER
   KEGG R00344

20. Propanoyl-CoA:carbon-dioxide ligase (ADP-forming) (MNXR4384_i), EC 6.4.1.3
   H(+) + (S)-methylmalonyl-CoA(5-) + ADP + phosphate ⇌ ATP + bicarbonate + propionyl-CoA(4-)  (intracellular)
   Genes: Jden_0850
   KEGG R01859

21. pyruvate:ferredoxin 2-oxidoreductase (CoA-acetylating) (MNXR56605_i), EC 1.2.7.-, 1.2.7.1
   H(+) + CO(2) + reduced ferredoxin + acetyl-CoA(4-) ⇌ CoA + oxidized ferredoxin + pyruvate  (intracellular)
   Genes: Jden_0836 or Jden_1398 or Jden_1475 or Jden_1512 or Jden_2466 or Jden_2467 or Jden_2468
   KEGG R01196

22. 2-oxoglutarate:ferredoxin oxidoreductase (decarboxylating) (MNXR3972_i), EC 1.2.7.3
   2 H(+) + CO(2) + 2 reduced ferredoxin + succinyl-CoA(5-) ⇌ CoA + 2 oxidized ferredoxin + 2-oxoglutarate  (intracellular)
   Genes: Jden_0836 or Jden_1475 or Jden_1476 or Jden_1806
   KEGG R01197

23. ATP:pyruvate,water phosphotransferase (MNXR4414_i), EC 2.7.9.2
   H2O + pyruvate + ATP ⇌ 2 H(+) + AMP + phosphoenolpyruvate + phosphate  (intracellular)
   Genes: Jden_1221
   KEGG R00199

24. (S)-3-Hydroxybutanoyl-CoA hydro-lyase (MNXR1863_i), EC 4.2.1.-, 4.2.1.116, 4.2.1.17, 4.2.1.55
   H2O + crotonoyl-CoA(4-) ⇌ (S)-3-hydroxybutanoyl-CoA(4-)  (intracellular)
   Genes: MetaCyc_GH77_1439_MONOMER
   KEGG R03026

Genes: Jden_2230, MetaCyc_GH77_2300_MONOMER, Jden_0671, Jden_0672, Jden_0742, MetaCyc_GH77_766_MONOMER, Jden_1402, MetaCyc_GH77_1446_MONOMER, Jden_0688, MetaCyc_GH77_1621_MONOMER, MetaCyc_GH77_656_MONOMER, Jden_1298, MetaCyc_GH77_1337_MONOMER, Jden_2378, Jden_0850, Jden_0643, MetaCyc_GH77_661_MONOMER, Jden_0642, MetaCyc_GH77_660_MONOMER, Jden_0685, Jden_0818, Jden_0819, Jden_0820, Jden_0821, Jden_0190, MetaCyc_GH77_194_MONOMER, Jden_0695, MetaCyc_GH77_717_MONOMER, Jden_0845, Jden_0677, Jden_0678, Jden_0836, Jden_1398, Jden_1475, Jden_1512, Jden_2466, Jden_2467, Jden_2468, Jden_0803, Jden_0204, Jden_1221, Jden_1476, Jden_1806, MetaCyc_GH77_1439_MONOMER